A KEGG organism pathway
Organism: Campylobacter coli 15-537360 (Prokaryotes > Bacteria > Campylobacterota > Campylobacter)
Genes are placed on KEGG's reference pathway by orthology. The organism may not use every step.

Reactions
Succinate <=> Fumarate. Quinone + Succinate <=> Hydroquinone + Fumarate (R02164, EC 1.3.5.1). Catalysed by succinate dehydrogenase flavoprotein subunit: N149_0406; succinate dehydrogenase iron-sulfur subunit: N149_0407; succinate dehydrogenase subunit C: N149_0405.
Pyruvate => (S)-2-Acetolactate. (S)-2-Acetolactate + CO2 <=> 2 Pyruvate (R00226, EC 2.2.1.6). Catalysed by acetolactate synthase I/II/III large subunit: N149_1082, N149_1238; acetolactate synthase I/III small subunit: ilvN (N149_1237).
Pyruvate => Acetyl-CoA. 2 Reduced ferredoxin + Acetyl-CoA + CO2 + 2 H+ <=> 2 Oxidized ferredoxin + Pyruvate + CoA (R01196, EC 1.2.7.1, 1.2.7.11). Catalysed by 2-oxoglutarate/2-oxoacid ferredoxin oxidoreductase subunit alpha: N149_0525; 2-oxoglutarate/2-oxoacid ferredoxin oxidoreductase subunit beta: N149_0526; pyruvate-ferredoxin/flavodoxin oxidoreductase: nifJ (N149_1424).

Name of this pathway: Butanoate metabolism - Campylobacter coli 15-537360
KEGG pathway ccq00650
Class: Metabolism > Carbohydrate metabolism
